Organism: Homo sapiens
Category: Metabolic

Reactions and transport:
1. NADH + Dihydroxyacetone phosphate + Hydrogen Ion => NAD + Glycerol 3-phosphate; enzyme: Glycerol-3-phosphate dehydrogenase [NAD(+)], cytoplasmic (GPD1)
2. gamma-Linolenoyl-CoA + Glycerol 3-phosphate => Coenzyme A + LPA(18:3(6Z,9Z,12Z)/0:0); enzyme: Glycerol-3-phosphate acyltransferase 1, mitochondrial (GPAM)
3. LPA(18:3(6Z,9Z,12Z)/0:0) + Meadoyl-CoA => Coenzyme A + PA(18:3(6Z,9Z,12Z)/20:3(5Z,8Z,11Z)); enzyme: 1-acyl-sn-glycerol-3-phosphate acyltransferase alpha (AGPAT1)
4. Water + PA(18:3(6Z,9Z,12Z)/20:3(5Z,8Z,11Z)) => DG(18:3(6Z,9Z,12Z)/20:3(5Z,8Z,11Z)/0:0) + Phosphate; enzyme: Phosphatidate phosphatase LPIN1 (LPIN1)
5. DG(18:3(6Z,9Z,12Z)/20:3(5Z,8Z,11Z)/0:0) + Docosadienoyl-CoA => TG(18:3(6Z,9Z,12Z)/20:3(5Z,8Z,11Z)/22:2(13Z,16Z)) + Coenzyme A; enzyme: Diacylglycerol O-acyltransferase 1 (DGAT1)

Linked pathways:
Glycolysis via Dihydroxyacetone phosphate

Proteins:
Glycerol-3-phosphate acyltransferase 1, mitochondrial (GPAM, Q9HCL2); Glycerol-3-phosphate dehydrogenase [NAD(+)], cytoplasmic (GPD1, P21695); 1-acyl-sn-glycerol-3-phosphate acyltransferase alpha (AGPAT1, Q99943); Diacylglycerol O-acyltransferase 1 (DGAT1, O75907); Phosphatidate phosphatase LPIN1 (LPIN1, Q14693)

Metabolites:
Coenzyme A; DG(18:3(6Z,9Z,12Z)/20:3(5Z,8Z,11Z)/0:0); Dihydroxyacetone phosphate; Docosadienoyl-CoA; Glycerol 3-phosphate; Hydrogen Ion; LPA(18:3(6Z,9Z,12Z)/0:0); Meadoyl-CoA; NAD; NADH; PA(18:3(6Z,9Z,12Z)/20:3(5Z,8Z,11Z)); Phosphate; TG(18:3(6Z,9Z,12Z)/20:3(5Z,8Z,11Z)/22:2(13Z,16Z)); Water; gamma-Linolenoyl-CoA

Description:
A triglyceride (TG, triacylglycerol, TAG, or triacylglyceride) is an ester derived from glycerol and three fatty acids. Triglycerides are the main constituents of body fat in humans and other animals, as well as vegetable fat. They are also present in the blood to enable the bidirectional transference of adipose fat and blood glucose from the liver, and are a major component of human skin oils. (Wikipedia) De novo biosynthesis of triglycerides is also known as the phosphatidic acid pathway, and it is mainly associated with the liver and adipose tissue. All membrane-localized enzymes are coloured dark green in the image. First, dihydroxyacetone phosphate (or glycerone phosphate) from glycolysis is used by the cytosolic enzyme glycerol-3-phosphate dehydrogenase [NAD(+)] to synthesize sn-glycerol 3-phosphate. Second, the mitochondrial outer membrane enzyme glycerol-3-phosphate acyltransferase esterifies an acyl-group to the sn-1 position of sn-glycerol 3-phosphate to form 1-acyl-sn-glycerol 3-phosphate (lysophosphatidic acid or LPA). The next three steps are localized to the endoplasmic reticulum membrane. The enzyme 1-acyl-sn-glycerol-3-phosphate acyltransferase converts LPA into phosphatidic acid (1,2-diacyl-sn-glycerol 3-phosphate) by esterifying an acyl-group to the sn-2 position of the glycerol backbone. Next, magnesium-dependent phosphatidate phosphatase catalyzes the conversion of phosphatidic acid into diacylglycerol. Last, the enzyme diacylglycerol O-acyltransferase synthesizes triacylglycerol from diacylglycerol and a fatty acyl-CoA.

References:
PMID 18238778, PMID 21873652, PMID 16214399, PMID 8944226, PMID 24549054, PMID 7772607, PMID 14702039, PMID 17974005

Pathway: De Novo Triacylglycerol Biosynthesis TG(18:3(6Z,9Z,12Z)/20:3(5Z,8Z,11Z)/22:2(13Z,16Z)) (SMP0024558, PW025433)